Organism: Escherichia coli K-12 MG1655
Source: ECMDB

## Reactions of these enzymes among the pathway's metabolites
1. Dihydroxyacetone phosphate + Hydrogen Ion + NADPH => NADP + Glycerol 3-phosphate; enzyme: Glycerol-3-phosphate dehydrogenase [NAD(P)+] (gpsA)
2. DG(19:1(9Z)/18:1(9Z)/0:0) + Hydrogen Ion + Cytidine triphosphate => Pyrophosphate + CDP-DG(19:1(9Z)/18:1(9Z)); enzyme: Phosphatidate cytidylyltransferase (cdsA)
3. CDP-DG(19:1(9Z)/18:1(9Z)) + Glycerol 3-phosphate => Hydrogen Ion + Cytidine monophosphate + PGP(18:1(9Z)/18:1(9Z)); enzyme: CDP-diacylglycerol--glycerol-3-phosphate 3-phosphatidyltransferase (pgsA)
4. CDP-DG(19:1(9Z)/18:1(9Z)) + Glycerol 3-phosphate => PGP(16:0/16:0) + Cytidine monophosphate + Hydrogen Ion; enzyme: CDP-diacylglycerol--glycerol-3-phosphate 3-phosphatidyltransferase (pgsA)
5. PGP(16:0/16:0) + Water => PG(16:0/16:0) + Phosphate; enzyme: Phosphatidylglycerophosphatase A (pgpA), Phosphatidylglycerophosphatase B (pgpB)

## Proteins
1-acyl-sn-glycerol-3-phosphate acyltransferase (plsC, b3018, P26647); Acyl carrier protein (acpP, b1094, P0A6A8); CDP-diacylglycerol--glycerol-3-phosphate 3-phosphatidyltransferase (pgsA, b1912, P0ABF8); CDP-diacylglycerol--serine O-phosphatidyltransferase (pssA, b2585, P23830); Cardiolipin synthase C (clsC, b1046, P75919); Glycerol-3-phosphate acyltransferase (plsB, b4041, P0A7A7); Glycerol-3-phosphate dehydrogenase [NAD(P)+] (gpsA, b3608, P0A6S7); Phosphatidate cytidylyltransferase (cdsA, b0175, P0ABG1); Phosphatidylglycerophosphatase A (pgpA, b0418, P18200); Phosphatidylglycerophosphatase B (pgpB, b1278, P0A924); Phosphatidylserine decarboxylase proenzyme (psd, b4160, P0A8K1)

## Metabolites
CDP-DG(16:0/19:0cycw8c); CDP-DG(19:1(9Z)/18:1(9Z)); CL(16:0/18:1(9Z)/16:0/19:0cycv8c); Carbon dioxide; Coenzyme A; Cytidine monophosphate; Cytidine triphosphate; DG(16:0/19:0cycw8c/0:0); DG(19:1(9Z)/18:1(9Z)/0:0); Dihydroxyacetone phosphate; Ethanolamine; Glycerol 3-phosphate; Hydrogen ion; L-Serine; LPA(18:1(9Z)/0:0); NADP; NADPH; Octadecenoyl-CoA (N-C18:1CoA); PE(18:1(9Z)/19:iso); PG(16:0/16:0); PGP(16:0/16:0); PGP(18:1(9Z)/18:1(9Z)); PS(18:1(9Z)/19:iso); PS(19:iso/18:1(9Z)); Phosphate; Pyrophosphate; Stearoyl-CoA; Water

Pathway: phospholipid biosynthesis CL(16:0/18:1(9Z)/16:0/19:0cycv8c) (PW001361)